One subsystem of Gordonibacter_pamelaeae_7_10_1_bT_DSM_19378 (TobyL98/RP2_gutFBA), a genome-scale metabolic model of Gordonibacter pamelaeae: 29 reactions and 17 genes.

1. Cobinamide adenyltransferase, EC 2.5.1.17
   proton + ATP + Cobinamide <-> Adenosyl cobinamide + triphosphate(5-)  (cytosol)
   Genes: 657308.3.peg.1266 or 657308.3.peg.2720

2. Adenosyl cobinamide kinase, EC 2.7.1.156
   ATP + Adenosyl cobinamide -> proton + Adenosyl cobinamide phosphate + ADP  (cytosol)
   Genes: 657308.3.peg.1153

3. Adenosyl cobinamide phosphate guanyltransferase, EC 2.7.7.62
   proton + Adenosyl cobinamide phosphate + GTP -> Diphosphate + Adenosine-GDP-cobinamide  (cytosol)
   Genes: 657308.3.peg.1153

4. Adenosylcobalamin 5-phosphate synthase, EC 2.7.8.26
   Adenosine-GDP-cobinamide + N1-(alpha-D-ribosyl)-5,6-dimethylbenzimidazole -> proton + Adenosylcobalamin + GMP  (cytosol)
   Genes: 657308.3.peg.1154

5. cob(I)alamin adenosyltransferase, EC 2.5.1.17
   proton + ATP + Cob(I)alamin <-> triphosphate(5-) + Adenosylcobalamin  (cytosol)
   Genes: 657308.3.peg.1266 or 657308.3.peg.2720

6. Adenosyl cobinamide kinase (GTP)
   GTP + Adenosyl cobinamide -> proton + Adenosyl cobinamide phosphate + GDP  (cytosol)
   Genes: 657308.3.peg.1153

7. precorrin-3B C17-methyltransferase, EC 2.1.1.131
   S-Adenosyl-L-methionine + Precorrin 3B -> 3 proton + S-Adenosyl-L-homocysteine + Precorrin 4  (cytosol)
   Genes: 657308.3.peg.1080

8. precorrin-6A reductase, EC 1.3.1.54
   proton + Nicotinamide adenine dinucleotide phosphate - reduced + Precorrin 6A -> Nicotinamide adenine dinucleotide phosphate + Precorrin 6B  (cytosol)
   Genes: 657308.3.peg.1268

9. precorrin-6Y C5,15-methyltransferase (decarboxylating), EC 2.1.1.132
   2 S-Adenosyl-L-methionine + Precorrin 6B -> 2 proton + carbon dioxide + 2 S-Adenosyl-L-homocysteine + Precorrin 8  (cytosol)
   Genes: 657308.3.peg.1113 or 657308.3.peg.1113

10. precorrin-8X methylmutase, EC 5.4.99.61
   proton + Precorrin 8 -> Hydrogenobyrinate  (cytosol)
   Genes: 657308.3.peg.1267

11. Hydrogenobyrinate  <=> Hydrogenobyrinate a,c diamide
   Water + 2 ATP + 2 L-glutamine + Hydrogenobyrinate -> proton + 2 L-glutamate(1-) + Diphosphate + 2 ADP + Hydrogenobyrinate a,c diamide  (cytosol)
   Genes: 657308.3.peg.1114 or 657308.3.peg.1250

12. alpha-ribazole 5-phosphate phosphatase, EC 3.1.3.73
   Water + N1-(5-Phospho-alpha-D-ribosyl)-5,6-dimethylbenzimidazole -> hydrogenphosphate + N1-(alpha-D-ribosyl)-5,6-dimethylbenzimidazole  (cytosol)

13. threonine-phosphate decarboxylase
   proton + L-Threonine O-3-phosphate -> carbon dioxide + D-1-Aminopropan-2-ol O-phosphate  (cytosol)
   Genes: 657308.3.peg.1224 or 657308.3.peg.36

14. uroporphyrinogen methyltransferase, EC 2.1.1.107
   2 S-Adenosyl-L-methionine + Uroporphyrinogen III -> proton + 2 S-Adenosyl-L-homocysteine + dihydrosirohydrochlorin  (cytosol)
   Genes: 657308.3.peg.1231

15. precorrin-2 C20-methyltransferase, EC 2.1.1.130
   S-Adenosyl-L-methionine + dihydrosirohydrochlorin -> proton + S-Adenosyl-L-homocysteine + Precorrin 3 A  (cytosol)
   Genes: 657308.3.peg.1078

16. sirohydrochlorin dehydrogenase (NAD), EC 1.3.1.76
   Nicotinamide adenine dinucleotide + dihydrosirohydrochlorin -> proton + Nicotinamide adenine dinucleotide - reduced + sirohydrochlorin  (cytosol)
   Genes: 657308.3.peg.1231 or 657308.3.peg.1242

17. sirohydrochlorin cobaltochelatase, irreversible
   Co2+ + sirohydrochlorin -> proton + cobalt-precorrin 2  (cytosol)
   Genes: 657308.3.peg.1017

18. precorrin-2 C20-methyltransferase, EC 2.1.1.151
   S-Adenosyl-L-methionine + cobalt-precorrin 2 -> proton + S-Adenosyl-L-homocysteine + cobalt-precorrin 3  (cytosol)
   Genes: 657308.3.peg.1078

19. precorrin-3B C17-methyltransferase, EC 2.1.1.131
   S-Adenosyl-L-methionine + cobalt-precorrin 3 -> S-Adenosyl-L-homocysteine + cobalt-precorrin 4  (cytosol)
   Genes: 657308.3.peg.1080

20. precorrin-4 C11-methyltransferase, EC 2.1.1.133
   S-Adenosyl-L-methionine + cobalt-precorrin 4 -> proton + S-Adenosyl-L-homocysteine + cobalt-precorrin 5  (cytosol)
   Genes: 657308.3.peg.1080

21. precorrin-5 C1-methyltransferase, EC 2.1.1.-
   Water + S-Adenosyl-L-methionine + cobalt-precorrin 5 -> proton + acetaldehyde + S-Adenosyl-L-homocysteine + cobalt-precorrin 6  (cytosol)
   Genes: 657308.3.peg.1079

22. precorrin-6A reductase, EC 1.3.1.54
   proton + Nicotinamide adenine dinucleotide phosphate - reduced + cobalt-precorrin 6 -> Nicotinamide adenine dinucleotide phosphate + cobalt-dihydro-precorrin 6  (cytosol)
   Genes: 657308.3.peg.1268

23. precorrin-6Y C5,15-methyltransferase (decarboxylating), EC 2.1.1.132
   2 S-Adenosyl-L-methionine + cobalt-dihydro-precorrin 6 -> proton + carbon dioxide + 2 S-Adenosyl-L-homocysteine + cobalt-precorrin 8  (cytosol)
   Genes: 657308.3.peg.1113

24. precorrin-8X methylmutase, EC 5.4.99.60
   cobalt-precorrin 8 <-> Cobyrinate  (cytosol)
   Genes: 657308.3.peg.1267

25. Cob(II)yrinate a,c-diamide synthase (glutamine-hydrolysing)
   Water + 2 ATP + 2 L-glutamine + Cobyrinate -> proton + 2 L-glutamate(1-) + Diphosphate + 2 ADP + Cob(II)yrinate a,c diamide  (cytosol)
   Genes: 657308.3.peg.1114 or 657308.3.peg.1250

26. cob(II)yrinic acid a,c-diamide reductase
   Nicotinamide adenine dinucleotide - reduced + 2 Cob(II)yrinate a,c diamide -> proton + Nicotinamide adenine dinucleotide + 2 Cob(I)yrinate a,c diamide  (cytosol)
   Genes: 657308.3.peg.1114

27. cob(I)yrinic acid a,c-diamide adenosyltransferase, EC 2.5.1.17
   proton + ATP + Cob(I)yrinate a,c diamide -> Adenosyl cobyrinate diamide + triphosphate(5-)  (cytosol)
   Genes: 657308.3.peg.1266 or 657308.3.peg.2720

28. adenosylcobyric acid synthase (glutamine-hydrolysing), EC 6.3.5.10
   4 Water + 4 ATP + Adenosyl cobyrinate diamide + 4 L-glutamine -> 4 proton + 4 L-glutamate(1-) + 4 hydrogenphosphate + 4 ADP + adenosyl-cobyric acid  (cytosol)

29. adenosylcobinamide-phosphate synthase, EC 6.3.1.10
   ATP + adenosyl-cobyric acid + 1-Aminopropan-2-ol -> proton + hydrogenphosphate + ADP + Adenosyl cobinamide  (cytosol)

Subsystem: Vitamin B12 metabolism